One subsystem of B_producta (DriesClose/Validation-PaRMMoSaHN), a genome-scale metabolic model of an organism or community that the file does not name: 14 reactions and 8 genes.

1. 4-Coumarate:CoA ligase (AMP-forming), EC 6.2.1.12
   ATP + CoA + 4-Coumarate => PPi + H+ + AMP + 4-Coumaroyl-CoA  (cytosol)
   Genes: OCPOBL_00465 or OCPOBL_19090 or OCPOBL_28280

2. Caffeate:CoA ligase (AMP-forming), EC 6.2.1.12
   ATP + CoA + Caffeate => PPi + H+ + AMP + Caffeoyl-CoA  (cytosol)
   Genes: OCPOBL_00465 or OCPOBL_19090 or OCPOBL_28280

3. S-Adenosyl-L-methionine:caffeoyl-CoA 3-O-methyltransferase, EC 2.1.1.104
   S-Adenosyl-L-methionine + Caffeoyl-CoA <=> H+ + S-Adenosyl-homocysteine + Feruloyl-CoA  (cytosol)
   Genes: OCPOBL_25435

4. S-adenosyl-L-methionine:caffeoyl-CoA 3-O-methyltransferase, EC 2.1.1.104
   S-Adenosyl-L-methionine + 5-Hydroxyferuloyl-CoA <=> 2 H+ + S-Adenosyl-homocysteine + Sinapoyl-CoA  (cytosol)
   Genes: OCPOBL_25435

5. Ferulate:CoA ligase (AMP-forming), EC 6.2.1.34
   ATP + CoA + Ferulate => PPi + H+ + AMP + Feruloyl-CoA  (cytosol)
   Genes: OCPOBL_00465 or OCPOBL_19090 or OCPOBL_28280

6. Sinapate:CoA ligase (AMP-forming), EC 6.2.1.12
   ATP + CoA + Sinapate => PPi + H+ + AMP + Sinapoyl-CoA  (cytosol)
   Genes: OCPOBL_00465 or OCPOBL_19090 or OCPOBL_28280

7. trans-Cinnamate:CoA ligase (AMP-forming), EC 6.2.1.12
   ATP + CoA + (E)-Cinnamate => PPi + H+ + AMP + Cinnamoyl-CoA  (cytosol)
   Genes: OCPOBL_00465 or OCPOBL_19090 or OCPOBL_28280

8. coniferyl alcohol:NADP+ oxidoreductase, EC 1.1.1.195
   NADP + Coniferol <=> H+ + NADPH + Ferulaldehyde  (cytosol)
   Genes: OCPOBL_06500 or OCPOBL_14770 or OCPOBL_15640 or OCPOBL_18875

9. cinnamyl-alcohol:NADP+ oxidoreductase, EC 1.1.1.195
   H+ + NADPH + Cinnamaldehyde <=> NADP + Styrylcarbinol  (cytosol)
   Genes: OCPOBL_06500 or OCPOBL_14770 or OCPOBL_15640 or OCPOBL_18875

10. Sinapyl alcohol:NADP+ oxidoreductase, EC 1.1.1.195
   H+ + NADPH + Sinapaldehyde <=> NADP + Sinapyl alcohol  (cytosol)
   Genes: OCPOBL_06500 or OCPOBL_14770 or OCPOBL_15640 or OCPOBL_18875

11. 4-Coumaryl alcohol:NADP+ oxidoreductase, EC 1.1.1.195
   H+ + NADPH + p-Coumaraldehyde <=> NADP + p-Coumaryl alcohol  (cytosol)
   Genes: OCPOBL_06500 or OCPOBL_14770 or OCPOBL_15640 or OCPOBL_18875

12. cinnamyl-alcohol:NADP+ oxidoreductase, EC 1.1.1.195
   H+ + NADPH + 5-Hydroxyconiferaldehyde <=> NADP + 5-Hydroxyconiferyl alcohol  (cytosol)
   Genes: OCPOBL_06500 or OCPOBL_14770 or OCPOBL_15640 or OCPOBL_18875

13. cinnamyl-alcohol:NADP+ oxidoreductase, EC 1.1.1.195
   H+ + NADPH + Caffeyl aldehyde <=> NADP + Caffeyl alcohol  (cytosol)
   Genes: OCPOBL_06500 or OCPOBL_14770 or OCPOBL_15640 or OCPOBL_18875

14. 4-coumarate:CoA ligase (AMP-forming), EC 6.2.1.12
   ATP + CoA + 5-Hydroxyferulate => PPi + AMP + 5-Hydroxyferuloyl-CoA  (cytosol)
   Genes: OCPOBL_00465 or OCPOBL_19090 or OCPOBL_28280

Genes: OCPOBL_00465, OCPOBL_19090, OCPOBL_28280, OCPOBL_25435, OCPOBL_06500, OCPOBL_14770, OCPOBL_15640, OCPOBL_18875

Subsystem: phenylpropanoid biosynthesis